One subsystem of AGORA2 Jonquetella anthropi E3 33 E1, a genome-scale metabolic model of Jonquetella anthropi E3 33 E1, version 2.01: 9 reactions and 7 genes.
Reactions are grouped by the subsystem they have in other AGORA2 strains.

reaction | equation | compartment | EC | gene rule | PMID
Acetyl-CoA:carbon-dioxide ligase (ADP-forming) | Acetyl-CoA + Carboxybiotin-carboxyl-carrier protein → Holocarboxylase (biotin covalent bound to Lys residue of apoC) + Malonyl-CoA | cytoplasm | 6.4.1.2 | GCWU000246_RS03960 and GCWU000246_RS03960 | -
acetate kinase | Acetate + ATP ⇌ Acetyl phosphate + ADP | cytoplasm | 2.7.2.1 | GCWU000246_RS03275 | -
phosphotransacetylase | Acetyl-CoA + phosphate ⇌ Acetyl phosphate + CoA | cytoplasm | 2.3.1.8 | - | -
alcohol dehydrogenase (glycerol) | D-Glyceraldehyde + H+ + NADH ⇌ Glycerol + NAD+ | cytoplasm | 1.1.1.1 | GCWU000246_RS06055 | -
alcohol dehydrogenase (butanol) | butanol + NAD+ ⇌ Butanal + H+ + NADH | cytoplasm | 1.1.1.- | GCWU000246_RS08350 and unknown gene | -
Malic Enzyme (NADP) | L-malate + NADP+ → CO2 + NADPH + Pyruvate | cytoplasm | 1.1.1.40 | GCWU000246_RS01805 | -
D-Lactate Dehydrogenase | D-lactate + NAD+ ⇌ H+ + NADH + Pyruvate | cytoplasm | 1.1.1.28 | - | -
Hydroxyacylglutathione Hydrolase | H2O + (R)-S-lactoylglutathionate(1-) → Reduced glutathione + H+ + D-lactate | cytoplasm | 3.1.2.6 | GCWU000246_RS07475 | -
Lactoylglutathione Lyase | Reduced glutathione + methylglyoxal → (R)-S-lactoylglutathionate(1-) | cytoplasm | 4.4.1.5 | GCWU000246_RS01980 | -

Genes: GCWU000246_RS03960, GCWU000246_RS03275, GCWU000246_RS06055, GCWU000246_RS08350, GCWU000246_RS07475, GCWU000246_RS01980, GCWU000246_RS01805

Subsystem: Pyruvate metabolism